Cardiolipin Biosynthesis CL(18:1(9Z)/20:5(5Z,8Z,11Z,14Z,17Z)/16:1(9Z)/18:2(9Z,12Z)) (SMP0215748)

Organism: Homo sapiens
Category: Metabolic

Reactions among these elements:
1. Dihydroxyacetone phosphate + NADH => Glycerol 3-phosphate + NAD; enzyme: Glycerol-3-phosphate dehydrogenase [NAD(+)], cytoplasmic (GPD1)
2. CDP-DG(18:1(9Z)/20:5(5Z,8Z,11Z,14Z,17Z)) + Glycerol 3-phosphate => PGP(18:1(9Z)/20:5(5Z,8Z,11Z,14Z,17Z)) + Cytidine monophosphate; enzyme: CDP-diacylglycerol--glycerol-3-phosphate 3-phosphatidyltransferase, mitochondrial
3. Oleoyl-CoA + Glycerol 3-phosphate => Coenzyme A + LysoPA(18:1(9Z)/0:0); enzyme: Glycerol-3-phosphate acyltransferase (GPAM), glycerol-3-phosphate acyltransferase
4. LysoPA(18:1(9Z)/0:0) + Eicosapentaenoyl-CoA => Coenzyme A + PA(18:1(9Z)/20:5(5Z,8Z,11Z,14Z,17Z)); enzyme: 1-Acyl-sn-glycerol-3-phosphate acyltransferase epsilon

Proteins:
Glycerol-3-phosphate dehydrogenase [NAD(+)], cytoplasmic (GPD1, P21695); 1-Acyl-sn-glycerol-3-phosphate acyltransferase epsilon (AGPAT5, Q9NUQ2); Phosphatidate cytidylyltransferase 2 (CDS2, O95674); CDP-diacylglycerol--glycerol-3-phosphate 3-phosphatidyltransferase, mitochondrial (PGS1, Q32NB8); Phosphatidylglycerophosphatase and protein-tyrosine phosphatase 1 (PTPMT1, Q8WUK0); Cardiolipin synthase (CRLS1, Q9UJA2); Glycerol-3-phosphate acyltransferase

Genes in the diagram:
GPAM

Metabolites:
CDP-DG(16:1(9Z)/18:2(9Z,12Z)); CDP-DG(18:1(9Z)/20:5(5Z,8Z,11Z,14Z,17Z)); Coenzyme A; Cytidine monophosphate; Cytidine triphosphate; Dihydroxyacetone phosphate; Eicosapentaenoyl-CoA; Glycerol 3-phosphate; Hydrogen Ion; LysoPA(18:1(9Z)/0:0); NAD; NADH; Oleoyl-CoA; PA(18:1(9Z)/20:5(5Z,8Z,11Z,14Z,17Z)); PG(16:0/16:0); PGP(18:1(9Z)/20:5(5Z,8Z,11Z,14Z,17Z)); Phosphate; Pyrophosphate; Water

Summary:
Cardiolipin (CL) is an important component of the inner mitochondrial membrane where it constitutes about 20% of the total lipid composition. It is essential for the optimal function of numerous enzymes that are involved in mitochondrial energy metabolism (Wikipedia). Cardiolipin biosynthesis occurs mainly in the mitochondria, but there also exists an alternative synthesis route for CDP-diacylglycerol that takes place in the endoplasmic reticulum. This second route may supplement this pathway. All membrane-localized enzymes are coloured dark green in the image. First, dihydroxyacetone phosphate (or glycerone phosphate) from glycolysis is used by the cytosolic enzyme glycerol-3-phosphate dehydrogenase [NAD(+)] to synthesize sn-glycerol 3-phosphate. Second, the mitochondrial outer membrane enzyme glycerol-3-phosphate acyltransferase esterifies an acyl-group to the sn-1 position of sn-glycerol 3-phosphate to form 1-acyl-sn-glycerol 3-phosphate (lysophosphatidic acid or LPA). Third, the enzyme 1-acyl-sn-glycerol-3-phosphate acyltransferase converts LPA into phosphatidic acid (PA or 1,2-diacyl-sn-glycerol 3-phosphate) by esterifying an acyl-group to the sn-2 position of the glycerol backbone. PA is then transferred to the inner mitochondrial membrane to continue cardiolipin synthesis. Fourth, magnesium-dependent phosphatidate cytidylyltransferase catalyzes the conversion of PA into CDP-diacylglycerol. Fifth, CDP-diacylglycerol--glycerol-3-phosphate 3-phosphatidyltransferase synthesizes phosphatidylglycerophosphate (PGP). Sixth, phosphatidylglycerophosphatase and protein-tyrosine phosphatase dephosphorylates PGP to form phosphatidylglycerol (PG). Last, cardiolipin synthase catalyzes the synthesis of cardiolipin by transferring a phosphatidyl group from a second CDP-diacylglycerol to PG. It requires a divalent metal cation cofactor.

References:
PMID 16678169, PMID 21173190, PMID 22409430, PMID 18238778, PMID 24549054, PMID 7772607, PMID 14702039, PMID 17974005